Transport [c, m] in Saccharomyces cerevisiae S288C
Subsystem of The Consensus Genome-Scale Metabolic Model of Yeast (hongzhonglu/digital_cell_course), a genome-scale metabolic model of Saccharomyces cerevisiae S288C. It holds 105 reactions and 24 genes.

1. 3-hexaprenyl-4,5-dihydroxybenzoate transport (r_1100)
   3-hexaprenyl-4,5-dihydroxybenzoic acid [cytoplasm] ⇌ 3-hexaprenyl-4,5-dihydroxybenzoic acid [mitochondrion]
   Evidence: PMID 11583838

2. ADP/ATP transporter (r_1110)
   ADP [cytoplasm] + ATP [mitochondrion] ⇌ ADP [mitochondrion] + ATP [cytoplasm]
   Genes: PET9 or AAC3 or AAC1
   Evidence: PMID 22672422, 7003152, 14998997

3. coenzyme A transport (r_1129)
   CoA [cytoplasm] → CoA [mitochondrion]
   Genes: LEU5
   Evidence: PMID 11158296

4. D-lactate transport (r_1137)
   (R)-lactate [cytoplasm] + H+ [cytoplasm] → (R)-lactate [mitochondrion] + H+ [mitochondrion]
   Evidence: PMID 14871487

5. D-lactate/pyruvate antiport (r_1138)
   (R)-lactate [cytoplasm] + pyruvate [mitochondrion] ⇌ (R)-lactate [mitochondrion] + pyruvate [cytoplasm]
   Evidence: PMID 14871487

6. pyruvate transport (r_2034)
   H+ [cytoplasm] + pyruvate [cytoplasm] → H+ [mitochondrion] + pyruvate [mitochondrion]
   Genes: (MPC1 and MPC3) or (MPC1 and MPC2)
   Evidence: PMID 22628558

7. iron (II) transport (r_1179)
   iron(2+) [cytoplasm] → iron(2+) [mitochondrion]
   Genes: MRS3 or MRS4
   Evidence: PMID 9660806

8. isopentenyl diphosphate transport (r_1182)
   isopentenyl diphosphate [cytoplasm] ⇌ isopentenyl diphosphate [mitochondrion]
   Evidence: PMID 11583838

9. L-glutamate transport (r_1194)
   L-glutamate [cytoplasm] → L-glutamate [mitochondrion]
   Genes: AGC1
   Evidence: PMID 14622413

10. L-lactate transport (r_1206)
   (S)-lactate [cytoplasm] ⇌ (S)-lactate [mitochondrion]
   Genes: JEN1
   Evidence: PMID 17761666

11. ornithine transport (r_1237)
   H+ [cytoplasm] + ornithine [mitochondrion] → H+ [mitochondrion] + ornithine [cytoplasm]
   Genes: ORT1
   Evidence: PMID 10428783

12. pentaprenyl diphosphate transport (r_1242)
   pentaprenyl diphosphate [cytoplasm] ⇌ pentaprenyl diphosphate [mitochondrion]
   Evidence: PMID 11583838

13. phosphate transport (r_1245)
   H+ [cytoplasm] + phosphate [cytoplasm] → H+ [mitochondrion] + phosphate [mitochondrion]
   Genes: PIC2 or MIR1

14. S-adenosyl-L-methionine transport (r_1256)
   S-adenosyl-L-methionine [cytoplasm] ⇌ S-adenosyl-L-methionine [mitochondrion]
   Genes: PET8
   Evidence: PMID 14609944

15. succinate-fumarate transport (r_1265)
   fumarate [mitochondrion] + succinate [cytoplasm] → fumarate [cytoplasm] + succinate [mitochondrion]
   Genes: SFC1
   Evidence: PMID 9395087

16. 2-dehydro-3-deoxy-D-arabino-heptonate7-phohsphate transport (r_1567)
   7-phospho-2-dehydro-3-deoxy-D-arabino-heptonic acid [cytoplasm] ⇌ 7-phospho-2-dehydro-3-deoxy-D-arabino-heptonic acid [mitochondrion]

17. 2-dehydropantoate transport (r_1568)
   2-dehydropantoate [cytoplasm] ⇌ 2-dehydropantoate [mitochondrion]

18. 2-isopropylmalate transport (r_1574)
   2-isopropylmalate [cytoplasm] ⇌ 2-isopropylmalate [mitochondrion]
   Genes: OAC1

19. 2-methyl-1-butanol transport (r_1576)
   2-methylbutanol [cytoplasm] ⇌ 2-methylbutanol [mitochondrion]

20. 2-methylbutanal transport (r_1579)
   2-methylbutanal [cytoplasm] ⇌ 2-methylbutanal [mitochondrion]

21. 2-methylpropanal transport (r_1583)
   isobutyraldehyde [cytoplasm] ⇌ isobutyraldehyde [mitochondrion]

22. 2-oxobutanoate transporter (r_1585)
   2-oxobutanoate [cytoplasm] ⇌ 2-oxobutanoate [mitochondrion]
   Genes: AQR1 or JEN1

23. 2-phenylethanol transport (r_1591)
   2-phenylethanol [mitochondrion] ⇌ 2-phenylethanol [cytoplasm]

24. 3-carboxy-4-methyl-2-oxopentanoate transport (r_1595)
   (2S)-2-isopropyl-3-oxosuccinate [cytoplasm] ⇌ (2S)-2-isopropyl-3-oxosuccinate [mitochondrion]

25. 3-methyl-2-oxopentanoate transport (r_1596)
   (S)-3-methyl-2-oxopentanoate [cytoplasm] ⇌ (S)-3-methyl-2-oxopentanoate [mitochondrion]

26. 3-methylbutanal transport (r_1600)
   3-methylbutanal [cytoplasm] ⇌ 3-methylbutanal [mitochondrion]
   Note: MetaNetX ID curated (PR #220)

27. 3-octaprenyl-4-hydroxybenzoate transport (r_1601)
   3-hexaprenyl-4-hydroxybenzoic acid [cytoplasm] ⇌ 3-hexaprenyl-4-hydroxybenzoic acid [mitochondrion]

28. 4-aminobenzoate transport (r_1606)
   4-aminobenzoate [cytoplasm] ⇌ 4-aminobenzoate [mitochondrion]

29. 4-aminobutanal transport (r_1607)
   4-aminobutanal [cytoplasm] ⇌ 4-aminobutanal [mitochondrion]

30. 4-aminobutyrate transport (r_1608)
   gamma-aminobutyrate [cytoplasm] ⇌ gamma-aminobutyrate [mitochondrion]

31. 4-hydroxy-2-oxoglutarate transport (r_1609)
   4-hydroxy-2-oxoglutarate [cytoplasm] ⇌ 4-hydroxy-2-oxoglutarate [mitochondrion]

32. 4-hydroxybenzoate transport (r_1611)
   4-hydroxybenzoate [cytoplasm] ⇌ 4-hydroxybenzoate [mitochondrion]

33. 5-aminolevulinate transport (r_1622)
   5-aminolevulinate [cytoplasm] ⇌ 5-aminolevulinate [mitochondrion]

34. acetaldehyde transport (r_1632)
   acetaldehyde [mitochondrion] ⇌ acetaldehyde [cytoplasm]

35. adenine transport (r_1640)
   adenine [cytoplasm] ⇌ adenine [mitochondrion]

36. asparagine transport (r_1658)
   L-asparagine [cytoplasm] → L-asparagine [mitochondrion]
   Genes: GNP1

37. CO2 transport (r_1696)
   CO2 [cytoplasm] ⇌ CO2 [mitochondrion]

38. D-erythrose 4-phosphate transport (r_1708)
   D-erythrose 4-phosphate [cytoplasm] ⇌ D-erythrose 4-phosphate [mitochondrion]

39. dhnpt transport (r_1738)
   7,8-dihydroneopterin [cytoplasm] ⇌ 7,8-dihydroneopterin [mitochondrion]

40. dihydrofolate transport (r_1743)
   dihydrofolic acid [cytoplasm] ⇌ dihydrofolic acid [mitochondrion]

41. dihydropteroate transport (r_1745)
   7,8-dihydropteroate [cytoplasm] ⇌ 7,8-dihydropteroate [mitochondrion]
   Note: MetaNetX ID curated (PR #220)

42. dihydroxyacetone phosphate transport (r_1746)
   dihydroxyacetone phosphate [mitochondrion] ⇌ dihydroxyacetone phosphate [cytoplasm]
   Evidence: PMID 22672422

43. ethanol transport, mitochondrial (r_1763)
   ethanol [cytoplasm] ⇌ ethanol [mitochondrion]

44. farnesyl diphosphate transport (r_1766)
   farnesyl diphosphate [cytoplasm] ⇌ farnesyl diphosphate [mitochondrion]

45. formate transport (r_1794)
   formate [mitochondrion] → formate [cytoplasm]

46. glycerol-3-phosphate shuttle (r_1809)
   glycerol 3-phosphate [cytoplasm] ⇌ glycerol 3-phosphate [mitochondrion]
   Evidence: PMID 22672422

47. glycine transport (r_1811)
   L-glycine [cytoplasm] ⇌ L-glycine [mitochondrion]
   Genes: YMC1

48. glycoaldehyde transport (r_1812)
   glycolaldehyde [cytoplasm] ⇌ glycolaldehyde [mitochondrion]

49. guanine transport (r_1819)
   guanine [cytoplasm] ⇌ guanine [mitochondrion]

50. guanosine transport (r_1822)
   guanosine [cytoplasm] → guanosine [mitochondrion]

51. hydroxymethylglutaryl-CoA transport (r_1840)
   3-hydroxy-3-methylglutaryl-CoA [cytoplasm] ⇌ 3-hydroxy-3-methylglutaryl-CoA [mitochondrion]

52. indole-3-acetaldehyde transport (r_1844)
   indol-3-ylacetaldehyde [cytoplasm] ⇌ indol-3-ylacetaldehyde [mitochondrion]

53. indole-3-acetate transport (r_1846)
   indole-3-acetate [cytoplasm] ⇌ indole-3-acetate [mitochondrion]

54. isoamyl alcohol transport (r_1864)
   isoamylol [cytoplasm] ⇌ isoamylol [mitochondrion]

55. isobutyl alcohol transport (r_1869)
   isobutanol [cytoplasm] ⇌ isobutanol [mitochondrion]

56. L-alanine transport (r_1874)
   L-alanine [mitochondrion] → L-alanine [cytoplasm]

57. L-erythro-4-hydroxyglutamate transport (r_1884)
   erythro-4-hydroxy-L-glutamic acid [cytoplasm] ⇌ erythro-4-hydroxy-L-glutamic acid [mitochondrion]

58. L-isoleucine transport (r_1898)
   L-isoleucine [mitochondrion] → L-isoleucine [cytoplasm]

59. L-proline transport (r_1905)
   L-proline [cytoplasm] ⇌ L-proline [mitochondrion]

60. methionine transport (r_1935)
   L-methionine [mitochondrion] → L-methionine [cytoplasm]
   Genes: GNP1

61. NH3 transport (r_1965)
   ammonium [cytoplasm] ⇌ ammonium [mitochondrion]

62. O2 transport (r_1978)
   oxygen [cytoplasm] ⇌ oxygen [mitochondrion]

63. panthetheine 4'-phosphate transport (r_1996)
   pantetheine 4'-phosphate [cytoplasm] ⇌ pantetheine 4'-phosphate [mitochondrion]

64. phenylacetaldehyde transport (r_2003)
   phenylacetaldehyde [cytoplasm] ⇌ phenylacetaldehyde [mitochondrion]

65. phenylalanine transport (r_2004)
   L-phenylalanine [cytoplasm] → L-phenylalanine [mitochondrion]

66. protoporphyrinogen IX transport (r_2022)
   protoporphyrinogen [cytoplasm] ⇌ protoporphyrinogen [mitochondrion]

67. PRPP transport (r_2023)
   PRPP [cytoplasm] ⇌ PRPP [mitochondrion]

68. pyrophosphate transport (r_2032)
   diphosphate [cytoplasm] ⇌ diphosphate [mitochondrion]

69. quinolinate transport (r_2036)
   quinolinate [cytoplasm] ⇌ quinolinate [mitochondrion]

70. riboflavin transport (r_2039)
   riboflavin [cytoplasm] → riboflavin [mitochondrion]

71. S-adenosyl-L-homocysteine transport (r_2042)
   S-adenosyl-L-homocysteine [cytoplasm] ⇌ S-adenosyl-L-homocysteine [mitochondrion]

72. serine transport (r_2045)
   L-serine [cytoplasm] ⇌ L-serine [mitochondrion]
   Genes: GNP1

73. threonine transport (r_2072)
   L-threonine [cytoplasm] → L-threonine [mitochondrion]
   Genes: GNP1

74. tryptophan transport (r_2082)
   L-tryptophan [cytoplasm] → L-tryptophan [mitochondrion]

75. tryptophol transport (r_2085)
   tryptophol [cytoplasm] ⇌ tryptophol [mitochondrion]

76. tyrosine transport (r_2086)
   L-tyrosine [cytoplasm] → L-tyrosine [mitochondrion]

77. valine transport (r_2093)
   L-valine [cytoplasm] ⇌ L-valine [mitochondrion]

78. water diffusion (r_2096)
   H2O [cytoplasm] ⇌ H2O [mitochondrion]

79. proton leak (r_2129)
   H+ [cytoplasm] → H+ [mitochondrion]
   Evidence: PMID 22672422

80. heme a transport (r_4040)
   heme a [mitochondrion] ⇌ heme a [cytoplasm]

81. N-acetyl-L-glutamate transport (r_4476)
   N-acetyl-L-glutamate [cytoplasm] ⇌ N-acetyl-L-glutamate [mitochondrion]
   Note: added after the Biolog update (PR #149); N-acetyl-L-glutamate_N Source

82. nicotinate transport (r_4605)
   H+ [cytoplasm] + nicotinate [cytoplasm] ⇌ H+ [mitochondrion] + nicotinate [mitochondrion]
   Note: added after Gapfilling (PR #185); seed:rxn12806; unknown transporter

83. propionyl-CoA transport (r_4608)
   ATP [cytoplasm] + H2O [cytoplasm] + propionyl-CoA [cytoplasm] → ADP [mitochondrion] + H+ [mitochondrion] + phosphate [mitochondrion] + propionyl-CoA [mitochondrion]
   Note: added after Gapfilling (PR #185); unknown transporter

84. oleate transport (r_4613)
   oleate [cytoplasm] ⇌ oleate [mitochondrion]
   Note: added after Gapfilling (PR #185); rhea:33655; unknown transporter

85. L-glutamine transport (r_4615)
   L-glutamine [cytoplasm] ⇌ L-glutamine [mitochondrion]
   Note: added after Gapfilling (PR #185); seed:rxn08625; unknown transporter

86. O-acetyl-L-serine transport (r_4621)
   O-acetyl-L-serine [cytoplasm] ⇌ O-acetyl-L-serine [mitochondrion]
   Note: added after Gapfilling (PR #185); rhea:29659;unknown transporter

87. hydrogen sulfide transport (r_4622)
   hydrogen sulfide [cytoplasm] ⇌ hydrogen sulfide [mitochondrion]
   Note: added after Gapfilling (PR #185); seed:rxn08689; unknown transporter

88. L-cysteinylglycine transport (r_4623)
   H+ [cytoplasm] + L-cysteinylglycine [cytoplasm] ⇌ H+ [mitochondrion] + L-cysteinylglycine [mitochondrion]
   Note: added after Gapfilling (PR #185); seed:rxn05529; unknown transporter

89. thiosulfate transport (r_4625)
   thiosulfate [cytoplasm] ⇌ thiosulfate [mitochondrion]
   Note: added after Gapfilling (PR #185); rhea:32807; unknown transporter

90. sulphite transport (r_4626)
   sulphite [cytoplasm] ⇌ sulphite [mitochondrion]
   Note: added after Gapfilling (PR #185); seed:rxn09260; unknown transporter

91. ethyl hexanoate transport, mitochondrial (r_4634)
   ethyl hexanoate [mitochondrion] ⇌ ethyl hexanoate [cytoplasm]
   Note: added for FA ester pathways (PR #190)

92. ethyl octanoate transport, mitochondrial (r_4635)
   ethyl octanoate [mitochondrion] ⇌ ethyl octanoate [cytoplasm]
   Note: added for FA ester pathways (PR #190)

93. ethyl butanoate transport, mitochondrial (r_4636)
   ethyl butanoate [mitochondrion] ⇌ ethyl butanoate [cytoplasm]
   Note: added for FA ester pathways (PR #190)

94. hexyl acetate transport, mitochondrial (r_4637)
   hexyl acetate [mitochondrion] → hexyl acetate [cytoplasm]
   Note: added for FA ester pathways (PR #190)

95. ethyl decanoate transport, mitochondrial (r_4638)
   ethyl decanoate [mitochondrion] → ethyl decanoate [cytoplasm]
   Note: added for FA ester pathways (PR #190)

96. ethyl acetate transport, mitochondrial (r_4650)
   ethyl acetate [mitochondrion] → ethyl acetate [cytoplasm]
   Note: added for FA ester pathways (PR #190)

97. 1-propyl alcohol transport, mitochondrial (r_4655)
   propanol [mitochondrion] ⇌ propanol [cytoplasm]
   Note: added for FA ester pathways (PR #190)

98. methionol transport, mitochondrial (r_4664)
   methionol [mitochondrion] ⇌ methionol [cytoplasm]
   Note: added for FA ester pathways (PR #190)

99. tyrosol transport, mitochondrial (r_4673)
   tyrosol [mitochondrion] ⇌ tyrosol [cytoplasm]
   Note: added for FA ester pathways (PR #190)

100. ethyl propionate transport, mitochondrial (r_4697)
   ethyl propionate [mitochondrion] ⇌ ethyl propionate [cytoplasm]
   Note: added for FA ester pathways (PR #190)

101. polyphosphate transport, c-m (r_4745)
   H+ [cytoplasm] + polyphosphate [cytoplasm] ⇌ H+ [mitochondrion] + polyphosphate [mitochondrion]
   Note: Volatile esters and polyphosphate curation (PR #337)

102. 2-oxoadipate and 2-oxoglutarate transport (r_1099)
   2-oxoadipic acid [mitochondrion] + 2-oxoglutarate [cytoplasm] ⇌ 2-oxoadipic acid [cytoplasm] + 2-oxoglutarate [mitochondrion]
   Genes: ODC2 or ODC1
   Evidence: PMID 16844075, 11013234

103. AKG transporter, mitochonrial (r_1112)
   2-oxoglutarate [cytoplasm] + citrate [mitochondrion] ⇌ 2-oxoglutarate [mitochondrion] + citrate [cytoplasm]
   Genes: YHM2
   Evidence: PMID 20371607

104. oxoglutarate/malate exchange (r_2132)
   (S)-malate [cytoplasm] + 2-oxoglutarate [mitochondrion] → (S)-malate [mitochondrion] + 2-oxoglutarate [cytoplasm]
   Genes: ODC2 or ODC1
   Evidence: PMID 16844075

105. citrate transport (r_1127)
   citrate [cytoplasm] + phosphoenolpyruvate [mitochondrion] ⇌ citrate [mitochondrion] + phosphoenolpyruvate [cytoplasm]
   Genes: CTP1

Genes: ODC2, ODC1, PET9, AAC3, AAC1, YHM2, CTP1, LEU5, MRS3, MRS4, AGC1, JEN1, ORT1, PIC2, MIR1, PET8, SFC1, OAC1, AQR1, GNP1, YMC1, MPC1, MPC3, MPC2